One subsystem of Pantoea.dispersa_B_model (LanCong07/maize), a genome-scale metabolic model of Pantoea dispersa: 8 reactions and 1 gene.
The model file names no subsystems; reactions are grouped by the subsystem or pathway that their identifiers have in BiGG, VMH, KEGG or MetaCyc, so a group may be only a fragment of its pathway.

- 2 Undecaprenyl-diphospho-N-acetylmuramoyl-(N-acetylglucosamine)-L-ala-D-glu-meso-2,6-diaminopimeloyl-D-ala-D-ala [cytosol] -> 2 H+ [cytosol] + Two linked disacharide pentapeptide murein units (uncrosslinked, middle of chain) [periplasm] + 2 Undecaprenyl diphosphate [cytosol]. Murein polymerizing transglycosylase, encoded by bin2_fa_17.
- Two linked disacharide pentapeptide murein units (uncrosslinked, middle of chain) -> D-Alanine + Two disacharide linked murein units, pentapeptide crosslinked tetrapeptide (A2pm->D-ala) (middle of chain) in the periplasm. Murein crosslinking transpeptidase 1A:(A2pm->D-ala) (periplasm), encoded by bin2_fa_17.
- H2O + Two disacharide linked murein units, pentapeptide crosslinked tetrapeptide (A2pm->D-ala) (middle of chain) -> D-Alanyl-D-alanine + Two disacharide linked murein units, tripeptide crosslinked tetrapeptide (A2pm->D-ala) (middle of chain) in the periplasm. Murein L,D-carboxypeptidase (murein5px4p) (periplasm) (EC 3.4.17.13), no gene assigned.
- Two linked disacharide pentapeptide murein units (uncrosslinked, middle of chain) -> D-Alanyl-D-alanine + Two disacharide linked murein units, pentapeptide corsslinked tripeptide (A2pm->A2pm) (middle of chain) in the periplasm. Murein crosslinking transpeptidase 1B:(A2pm->A2pm) (periplasm), encoded by bin2_fa_17.
- H2O + Two disacharide linked murein units, pentapeptide corsslinked tripeptide (A2pm->A2pm) (middle of chain) -> D-Alanyl-D-alanine + Two disacharide linked murein units, tripeptide crosslinked tripeptide (A2pm->A2pm) (middle of chain) in the periplasm. Murein L,D-carboxypeptidase (murein5px3p) (periplasm) (EC 3.4.17.13), no gene assigned.
- Two linked disacharide pentapeptide murein units (uncrosslinked, middle of chain) [periplasm] + Undecaprenyl-diphospho-N-acetylmuramoyl-(N-acetylglucosamine)-L-ala-D-glu-meso-2,6-diaminopimeloyl-D-ala-D-ala [cytosol] -> H+ [cytosol] + Three linked disacharide pentapeptide murein units (uncrosslinked, middle of chain) [periplasm] + Undecaprenyl diphosphate [cytosol]. Murein polymerizing transglycosylase 2 (three linked units), encoded by bin2_fa_17.
- Three linked disacharide pentapeptide murein units (uncrosslinked, middle of chain) -> 2 D-Alanine + Three disacharide linked murein units (pentapeptide crosslinked tetrapeptide (A2pm->D-ala) tetrapeptide corsslinked tetrapeptide (A2pm->D-ala)) (middle of chain) in the periplasm. Murein crosslinking transpeptidase 1A:(A2pm->D-ala) (periplasm), encoded by bin2_fa_17.
- H2O + Three disacharide linked murein units (pentapeptide crosslinked tetrapeptide (A2pm->D-ala) tetrapeptide corsslinked tetrapeptide (A2pm->D-ala)) (middle of chain) -> D-Alanine + Three disacharide linked murein units (tetrapeptide crosslinked tetrapeptide (A2pm->D-ala) & tetrapeptide corsslinked tetrapeptide (A2pm->D-ala)) (middle of chain) in the periplasm. Murein D,D-carboxypeptidase (murein5px4px4p) (periplasm) (EC 3.4.16.4), no gene assigned.

Subsystem: Murein Biosynthesis